Tyrosine metabolism in Gardnerella vaginalis 5-1
Subsystem of 682148.3 (emmamglass/bacterialvaginosis_interactions), a genome-scale metabolic model of Gardnerella vaginalis 5-1. It holds 5 reactions and 4 genes.
The model file names no subsystems; reactions are grouped by the subsystem or pathway that their identifiers have in BiGG, VMH, KEGG or MetaCyc, so a group may be only a fragment of its pathway.
Gene identifiers with a prefix, such as pmf:P9303_17651, appear to be sequence matches in KEGG and can belong to other species.

- p-hydroxyphenylpyruvate -> 4-Hydroxy-enol-phenylpyruvate in the cytosol. 3-(4-Hydroxyphenyl)pyruvate keto-enol-isomerase (EC 5.3.2.1), encoded by pmf:P9303_17651.
- 3,4-Dihydroxymandelaldehyde + NADH + H+ <-> 3,4-Dihydroxyphenylethyleneglycol + NAD in the cytosol. 3,4-Dihydroxyphenylglycolaldehyde Reductase (EC 1.1.1.1), encoded by gva:HMPREF0424_0254.
- L-Dopa + O2 -> 4-(L-Alanin-3-yl)-2-hydroxy-cis,cis-muconate 6-semialdehyde + H+ in the cytosol. 3,4-Dihydroxy-L-Phenylalanine:Oxygen 4,5-Oxidoreductase (Recyclizing) (EC 1.13.11.-, 1.13.11.29), encoded by mtv:RVBD_0781.
- 5-Carboxy-2-oxohept-3-enedioate + H+ -> 2-Hydroxyhepta-2,4-dienedioate + CO2 in the cytosol. 5-Oxopent-3-ene-1,2,5-tricarboxylate carboxy-lyase (EC 4.1.1.68), encoded by aad:TC41_0457.
- 2-Oxohept-3-enedioate <-> 2-Hydroxyhepta-2,4-dienedioate in the cytosol. rxn02885 (EC 5.3.2.M1, 5.3.3.-), encoded by aad:TC41_0457.